Fischerella-sp-NIES-3754 (paromita98/RECONSTRUCTION-OF-GENOME-SCALE-METABOLIC-MODEL): lipid IVA biosynthesis (H. pylori)
Organism: an organism or community that the file does not name
6 reactions and 3 genes.

reaction | equation | compartment | EC | gene rule | PMID
rxn06729_c0: (R)-3-Hydroxytetradecanoly-[acyl-carrier-protein]:UDP-N-acetyl-glucosamine 3-O-(3-hydroxytetradecanoyl)transferase | UDP-N-acetylglucosamine + HMA → UDP-3-O-(beta-hydroxymyristoyl)-N-acetylglucosamine + ACP | cytosol | 2.3.1.129 | NZ_AP017305_1_4416244_4416987 | -
rxn03146_c0: UDP-3-O-[(3R)-3-hydroxymyristoyl]-N-acetylglucosamine amidohydrolase | H2O + UDP-3-O-(beta-hydroxymyristoyl)-N-acetylglucosamine ⇌ Acetate + UDP-3-O-(beta-hydroxymyristoyl)-D-glucosamine | cytosol | 3.5.1.108 | NZ_AP017305_1_4414531_4415367 | -
rxn06723_c0: (3R)-3-hydroxymyristoyl-[acyl-carrier protein]:UDP-3-O-[(3R)-3-hydroxymyristoyl]-alpha-D-glucosamine N-acetyltransferase | UDP-3-O-(beta-hydroxymyristoyl)-D-glucosamine + HMA → H+ + UDP-2,3-bis(3-hydroxytetradecanoyl)glucosamine + ACP | cytosol | 2.3.1.191 | - | -
rxn03130_c0: UDP-2,3-bis[(3R)-3-hydroxymyristoyl]-alpha-D-glucosamine 2,3-bis[(3R)-3-hydroxymyristoyl]-beta-D-glucosaminyl 1-phosphate phosphohydrolase | H2O + UDP-2,3-bis(3-hydroxytetradecanoyl)glucosamine → 2 H+ + UMP + Lipid X | cytosol | 3.6.1.54 | - | -
rxn03159_c0: UDP-2,3-bis(3-hydroxytetradecanoyl)glucosamine:2,3-bis-(3-hydroxytetradecanoyl)-alpha-D-glucosaminyl-1-phosphate 2,3-bis(3-hydroxytetradecanoyl)-glucosaminyltransferase | UDP-2,3-bis(3-hydroxytetradecanoyl)glucosamine + Lipid X ⇌ UDP + Lipid A disaccharide | cytosol | 2.4.1.182 | NZ_AP017305_1_4417197_4418339 | -
rxn03181_c0: ATP:2,3,2',3'-tetrakis(3-hydroxytetradecanoyl)-D-glucosaminyl-beta-D-1,6-glucosaminyl-alpha-phosphate 4-O'-phosphotransferase | ATP + Lipid A disaccharide → H+ + ADP + Lipid IV(A) | cytosol | 2.7.1.130 | - | -